One subsystem of modelGb1_bin20 (Angione-Lab/XTREAM-WP2-metabolic-modelling), a genome-scale metabolic model of an organism or community that the file does not name: 27 reactions and 9 genes.
The model file names no subsystems; reactions are grouped by the subsystem or pathway that their identifiers have in BiGG, VMH, KEGG or MetaCyc, so a group may be only a fragment of its pathway.

1. D-alanine-D-alanine dipeptidase, EC 3.4.13.22
   D-Alanyl-D-alanine + H2O -> 2 D-Alanine  (cytosol)
   Rhea 20661, 20662; KEGG R07651; MetaNetX MNXR95675

2. Murein D,D-endopeptidase (murein3px4p) (periplasm)
   H2O + Two disacharide linked murein units, tripeptide crosslinked tetrapeptide (A2pm->D-ala) (middle of chain) -> Two linked disacharide tetrapeptide and tripeptide murein units (uncrosslinked, middle of chain)  (periplasm)
   Genes: NODE_127453_length_1367_cov_29_719512
   MetaNetX MNXR101435

3. Murein lytic transglycosylase (murein4p3p) (periplasm)
   Two linked disacharide tetrapeptide and tripeptide murein units (uncrosslinked, middle of chain) -> N-Acetyl-D-glucosamine(anhydrous)N-Acetylmuramyl-tripeptide + N-Acetyl-D-glucosamine(anhydrous)N-Acetylmuramyl-tetrapeptide  (periplasm)
   Genes: NODE_24659_length_3727_cov_25_903050
   MetaNetX MNXR143246

4. N-Acetyl-D-glucosamine(anhydrous)N-Acetylmuramyl-tripeptide amidase (periplasm)
   N-Acetyl-D-glucosamine(anhydrous)N-Acetylmuramyl-tripeptide + H2O -> L-alanine-D-glutamate-meso-2,6-diaminoheptanedioate + N-Acetyl-D-glucosamine(anhydrous)N-Acetylmuramic acid  (periplasm)
   MetaNetX MNXR95543

5. Tripeptide (LalaDgluMdap) transport via ABC system (periplasm)
   L-alanine-D-glutamate-meso-2,6-diaminoheptanedioate [periplasm] + ATP [cytosol] + H2O [cytosol] -> L-alanine-D-glutamate-meso-2,6-diaminoheptanedioate [cytosol] + ADP [cytosol] + H+ [cytosol] + Phosphate [cytosol]
   MetaNetX MNXR94970

6. L-alanyl-gamma-D-glutamyl-meso-diaminopimelate hydrolase
   L-alanine-D-glutamate-meso-2,6-diaminoheptanedioate + H2O -> Meso-2,6-Diaminoheptanedioate + L-alanine-D-glutamate  (cytosol)
   MetaNetX MNXR101002

7. L-alanyl-gamma-glutamate epimerase, EC 5.1.1.20
   L-alanine-D-glutamate <-> L-alanine-L-glutamate  (cytosol)
   Rhea 28394, 28395; KEGG R10938; MetaNetX MNXR95690

8. L-alanyl-gamma-L-glutamate peptidase, EC 3.4.13.18
   L-alanine-L-glutamate + H2O -> L-Alanine + L-Glutamate  (cytosol)
   Genes: NODE_65532_length_2084_cov_26_361262
   Rhea 29335, 29336; MetaNetX MNXR101011

9. UDP-N-acetylmuramate:L-alanyl-gamma-D-glutamyl-meso-diaminopimelate ligase
   L-alanine-D-glutamate-meso-2,6-diaminoheptanedioate + ATP + UDP-N-acetylmuramate -> ADP + H+ + Phosphate + UDP-N-acetylmuramoyl-L-alanyl-D-gamma-glutamyl-meso-2,6-diaminopimelate  (cytosol)
   MetaNetX MNXR143440

10. GlcNAc-anhMurNAc tripeptide transport in via proton symport (periplasm)
   N-Acetyl-D-glucosamine(anhydrous)N-Acetylmuramyl-tripeptide [periplasm] + H+ [periplasm] -> N-Acetyl-D-glucosamine(anhydrous)N-Acetylmuramyl-tripeptide [cytosol] + H+ [cytosol]
   MetaNetX MNXR95545

11. N-Acetyl-D-glucosamine(anhydrous)N-Acetylmuramyl-tripeptide amidase
   N-Acetyl-D-glucosamine(anhydrous)N-Acetylmuramyl-tripeptide + H2O -> L-alanine-D-glutamate-meso-2,6-diaminoheptanedioate + N-Acetyl-D-glucosamine(anhydrous)N-Acetylmuramic acid  (cytosol)
   MetaNetX MNXR95543

12. N-Acetyl-D-glucosamine(anhydrous)N-Acetylmuramyl beta -1,4-N-acetylglucosaminidase
   N-Acetyl-D-glucosamine(anhydrous)N-Acetylmuramic acid + H2O -> N-Acetyl-D-glucosamine + 1,6-anhydrous-N-Acetylmuramate  (cytosol)
   Genes: NODE_115112_length_1461_cov_29_562589
   MetaNetX MNXR95550

13. N-acetylglucosamine kinase, EC 2.7.1.59
   N-Acetyl-D-glucosamine + ATP -> N-Acetyl-D-glucosamine 6-phosphate + ADP + H+  (cytosol)
   Rhea 17417, 17418; KEGG R01201; MetaNetX MNXR95249

14. 1,6-anhydrous-N-Acetylmuramate kinase
   1,6-anhydrous-N-Acetylmuramate + ATP + H2O -> N-acetylmuramate 6-phosphate + ADP + H+  (cytosol)
   MetaNetX MNXR95840

15. N-Acetyl-D-glucosamine(anhydrous)N-Acetylmuramyl-tripeptide beta -1,4-N-acetylglucosaminidase
   N-Acetyl-D-glucosamine(anhydrous)N-Acetylmuramyl-tripeptide + H2O -> N-Acetyl-D-glucosamine + 1,6-anhydrous-N-Acetylmuramyl-tripeptide  (cytosol)
   Genes: NODE_115112_length_1461_cov_29_562589
   MetaNetX MNXR95544

16. Anhydrous-N-Acetylmuramyl-tripeptide amidase
   1,6-anhydrous-N-Acetylmuramyl-tripeptide + H2O -> L-alanine-D-glutamate-meso-2,6-diaminoheptanedioate + 1,6-anhydrous-N-Acetylmuramate  (cytosol)
   MetaNetX MNXR95792

17. N-Acetyl-D-glucosamine(anhydrous)N-Acetylmuramyl-tetrapeptide L,D-carboxypeptidase (periplasmic)
   N-Acetyl-D-glucosamine(anhydrous)N-Acetylmuramyl-tetrapeptide + H2O -> D-Alanine + N-Acetyl-D-glucosamine(anhydrous)N-Acetylmuramyl-tripeptide  (periplasm)
   MetaNetX MNXR95547

18. GlcNAc-anhMurNAc tetrapeptide transport in via proton symport (periplasm)
   N-Acetyl-D-glucosamine(anhydrous)N-Acetylmuramyl-tetrapeptide [periplasm] + H+ [periplasm] -> N-Acetyl-D-glucosamine(anhydrous)N-Acetylmuramyl-tetrapeptide [cytosol] + H+ [cytosol]
   MetaNetX MNXR95549

19. N-Acetyl-D-glucosamine(anhydrous)N-Acetylmuramyl-tetrapeptide beta -1,4-N-acetylglucosaminidase
   N-Acetyl-D-glucosamine(anhydrous)N-Acetylmuramyl-tetrapeptide + H2O -> N-Acetyl-D-glucosamine + 1,6-anhydrous-N-Acetylmuramyl-tetrapeptide  (cytosol)
   Genes: NODE_115112_length_1461_cov_29_562589
   MetaNetX MNXR95548

20. Anhydrous-N-Acetylmuramyl-tetrapeptide L,D-carboxypeptidase
   1,6-anhydrous-N-Acetylmuramyl-tetrapeptide + H2O -> D-Alanine + 1,6-anhydrous-N-Acetylmuramyl-tripeptide  (cytosol)
   MetaNetX MNXR95794

21. Murein D,D-endopeptidase (murein4px4px4p) (periplasm)
   H2O + Three disacharide linked murein units (tetrapeptide crosslinked tetrapeptide (A2pm->D-ala) & tetrapeptide corsslinked tetrapeptide (A2pm->D-ala)) (middle of chain) -> Three disacharide linked murein units (tetrapeptide crosslinked tetrapeptide (A2pm->D-ala), one uncrosslinked tetrapaptide) (middle of chain)  (periplasm)
   Genes: NODE_127453_length_1367_cov_29_719512
   MetaNetX MNXR143211

22. Murein lytic transglycosylase (murein4px4p4p) (periplasm)
   Three disacharide linked murein units (tetrapeptide crosslinked tetrapeptide (A2pm->D-ala), one uncrosslinked tetrapaptide) (middle of chain) -> N-Acetyl-D-glucosamine(anhydrous)N-Acetylmuramyl-tetrapeptide + Two disacharide linked murein units, tetrapeptide corsslinked tetrapeptide (A2pm->D-ala) (middle of chain)  (periplasm)
   Genes: NODE_24659_length_3727_cov_25_903050
   MetaNetX MNXR143248

23. Murein D,D-endopeptidase (murein4px4p) (periplasm)
   H2O + Two disacharide linked murein units, tetrapeptide corsslinked tetrapeptide (A2pm->D-ala) (middle of chain) -> Two linked disacharide tetrapeptide murein units (uncrosslinked, middle of chain)  (periplasm)
   Genes: NODE_127453_length_1367_cov_29_719512
   MetaNetX MNXR143210

24. Murein lytic transglycosylase (murein4p4p) (periplasm)
   Two linked disacharide tetrapeptide murein units (uncrosslinked, middle of chain) -> 2 N-Acetyl-D-glucosamine(anhydrous)N-Acetylmuramyl-tetrapeptide  (periplasm)
   Genes: NODE_24659_length_3727_cov_25_903050
   MetaNetX MNXR143245

25. Murein L,D-endopeptidase (murein3px3p) (periplasm)
   H2O + Two disacharide linked murein units, tripeptide crosslinked tripeptide (A2pm->A2pm) (middle of chain) -> Two linked disacharide tripeptide murein units (uncrosslinked, middle of chain)  (periplasm)
   Genes: NODE_136589_length_1306_cov_29_952038 or NODE_176329_length_1101_cov_28_288719 or NODE_66919_length_2057_cov_26_164336 or NODE_71856_length_1969_cov_27_632706 or NODE_77151_length_1885_cov_26_407650
   MetaNetX MNXR143242

26. Murein lytic transglycosylase (murein3p3p) (periplasm)
   Two linked disacharide tripeptide murein units (uncrosslinked, middle of chain) -> 2 N-Acetyl-D-glucosamine(anhydrous)N-Acetylmuramyl-tripeptide  (periplasm)
   Genes: NODE_24659_length_3727_cov_25_903050
   MetaNetX MNXR143247

27. Murein L,D-endopeptidase (murein5px3p) (periplasm)
   H2O + Two disacharide linked murein units, pentapeptide corsslinked tripeptide (A2pm->A2pm) (middle of chain) -> Two linked disacharide pentapeptide and tripeptide murein units (uncrosslinked, middle of chain)  (periplasm)
   Genes: NODE_136589_length_1306_cov_29_952038 or NODE_176329_length_1101_cov_28_288719 or NODE_66919_length_2057_cov_26_164336 or NODE_71856_length_1969_cov_27_632706 or NODE_77151_length_1885_cov_26_407650
   MetaNetX MNXR143243

Subsystem: Murein Recycling